Heme synthesis in Clostridium botulinum A str ATCC 19397
Subsystem of AGORA2 Clostridium botulinum A str ATCC 19397, a genome-scale metabolic model of Clostridium botulinum A str ATCC 19397, version 2.01. It holds 7 reactions and 4 genes.

1. Ferrochelatase, Cytosol
   Fe2+ + Protoporphyrin -> 2 proton + Protoheme  (cytosol)

2. glutamate-1-semialdehyde aminotransferase, EC 5.4.3.8
   L-Glutamate 1-semialdehyde <-> 5-Amino-4-oxopentanoate  (cytosol)

3. Porphobilinogen Synthase, EC 4.2.1.24
   2 5-Amino-4-oxopentanoate -> 2 Water + proton + Porphobilinogen  (cytosol)
   Genes: g.1488.peg.3142

4. Hydroxymethylbilane Synthase, EC 2.5.1.61, 4.3.1.8
   Water + 4 Porphobilinogen -> Hydroxymethylbilane + 4 Ammonium  (cytosol)
   Genes: g.1488.peg.3555

5. Uroporphyrinogen-Iii Synthase, EC 4.2.1.75
   Hydroxymethylbilane -> Water + Uroporphyrinogen III  (cytosol)
   Genes: g.1488.peg.3359

6. Uroporphyrinogen Decarboxylase (Uroporphyrinogen Iii), EC 4.1.1.37
   4 proton + Uroporphyrinogen III -> 4 Carbon dioxide + Coproporphyrinogen III  (cytosol)

7. Coproporphyrinogen Oxidase (O2 Required), EC 1.3.3.3
   Coproporphyrinogen III + 2 proton + O2 -> 2 Carbon dioxide + 2 Water + Protoporphyrinogen IX  (cytosol)
   Genes: g.1488.peg.2189